One subsystem of Core_model_1_0_0_alpha (Subasree514/Flux_Simulations), a genome-scale metabolic model of an organism or community that the file does not name: 3 reactions.

1. RXN0-5224:NIL, EC 4.2.1.1
   H2O + CARBON-DIOXIDE <=> H2CO3 + H+  (cytoplasm)

2. RXN0-5224:NIL, EC 4.2.1.1
   H2O + CARBON-DIOXIDE <=> H+ + H2CO3  (mitochondrion)

3. RXN0-5224:NIL, EC 4.2.1.1
   H2O + CARBON-DIOXIDE <=> H2CO3 + H+  (plastid)

Subsystem: cyanatedegradation